TCA cycle in Helicobacter pylori 26695
Subsystem of Published model iIT341, a genome-scale metabolic model of Helicobacter pylori 26695. It holds 3 reactions and 4 genes.
The model file names no subsystems; reactions are grouped by the subsystem or pathway that their identifiers have in BiGG, VMH, KEGG or MetaCyc, so a group may be only a fragment of its pathway.

1. a-ketoglutarate oxidase (AKO)
   2-Oxoglutarate + FAD + H2O -> CO2 + FADH2 + Succinate  (cytosol)

2. fumarate reductase (FRD5), EC 1.3.99.1
   Fumarate + Menaquinol 6 <-> Menaquinone 6 + Succinate  (cytosol)
   Genes: HP0192 and HP0191 and HP0193

3. Malate dehydrogenase (menaquinone 6 as acceptor) (MDH4), EC 1.1.99.16
   L-Malate + Menaquinone 6 -> Menaquinol 6 + Oxaloacetate  (cytosol)
   Genes: HP0086